One subsystem of SRR22360832_bin.28 (ParkinsonLab/Chicken_microbiome), a genome-scale metabolic model of an organism or community that the file does not name: 3 reactions and 2 genes.

reaction | equation | compartment | EC | gene rule | PMID
L-Leucine:2-oxoglutarate aminotransferase | 2-Oxoglutarate + L-Leucine ⇌ L-Glutamate + 4MOP | cytosol | 2.6.1.42 | k141_29737_17046_16024 or k141_29737_20132_18942 | -
L-Valine:2-oxoglutarate aminotransferase | 2-Oxoglutarate + L-Valine ⇌ L-Glutamate + 3-Methyl-2-oxobutanoate | cytosol | 2.6.1.42 | k141_29737_17046_16024 or k141_29737_20132_18942 | -
L-Isoleucine:2-oxoglutarate aminotransferase | 2-Oxoglutarate + L-Isoleucine ⇌ L-Glutamate + 3MOP | cytosol | 2.6.1.42 | k141_29737_17046_16024 or k141_29737_20132_18942 | -

Subsystem: PWY-8184